Organism: Saccharomyces cerevisiae S288C
Source: YMDB

Reactions of these enzymes among the pathway's metabolites:
1. PA(10:0/14:0) + Hydrogen Ion + Cytidine triphosphate => Pyrophosphate + CDP-DG(10:0/14:0); enzyme: Phosphatidate cytidylyltransferase (CDS1), Phosphatidate cytidylyltransferase, mitochondrial (TAM41)
2. CDP-DG(10:0/14:0) + Glycerol 3-phosphate => PGP(16:0/16:0) + Hydrogen Ion + Cytidine monophosphate; enzyme: CDP-diacylglycerol--glycerol-3-phosphate 3-phosphatidyltransferase (PGS1)
3. PGP(16:0/16:0) + water => phosphate + PG(16:0/16:0); enzyme: Phosphatidylglycerophosphatase GEP4, mitochondrial (GEP4)
4. PG(16:0/16:0) + CDP-DG(15:0/27:1(11Z)) => Cytidine monophosphate + Hydrogen Ion + CL(10:0/14:0/15:0/27:1(11Z)); enzyme: Cardiolipin synthase (CRD1)
5. CL(10:0/14:0/15:0/27:1(11Z)) => 1-MLCL(0:0/16:0/16:0/16:0); enzyme: Cld1p (N1P9W4)
6. 2-MLCL(16:0/16:0/16:0/0:0) => CL(10:0/14:0/15:0/27:1(11Z)); enzyme: Taz1p (N1NWI7)

Proteins:
Probable 1-acyl-sn-glycerol-3-phosphate acyltransferase (SLC1, YDL052C, P33333); Glycerol-3-phosphate O-acyltransferase 1 (GPT1, YBL011W, P32784); Glycerol-3-phosphate O-acyltransferase 2 (GPT2, YKR067W, P36148); Lysophospholipid acyltransferase (ALE1, YOR175C, Q08548); CDP-diacylglycerol--glycerol-3-phosphate 3-phosphatidyltransferase (PGS1, YCL004W, P25578); Phosphatidate cytidylyltransferase (CDS1, YBR029C, P38221); Cardiolipin synthase (CRD1, YDL142C, Q07560); Lipase 5 (TGL5, YOR081C, Q12043); Lipase 4 (TGL4, YKR089C, P36165); Phosphatidylglycerophosphatase GEP4, mitochondrial (GEP4, YHR100C, P38812); Taz1p (N1NWI7); Cld1p (N1P9W4); Mitochondrial distribution and morphology protein 35 (MDM35, YKL053C-A, O60200); Mitochondrial distribution and morphology protein 10 (MDM10, YAL010C, P18409); Maintenance of mitochondrial morphology protein 1 (MMM1, YLL006W, P41800); Mitochondrial distribution and morphology protein 34 (MDM34, YGL219C, P53083); Phosphatidate cytidylyltransferase, mitochondrial (TAM41, YGR046W, P53230); Protein UPS1, mitochondrial (UPS1, YLR193C, Q05776); Lysophosphatidic acid:oleoyl-CoA acyltransferase 1 (LOA1, YPR139C, Q06508); Mitochondrial distribution and morphology protein 12 (MDM12, YOL009C, Q92328)

Metabolites:
Coenzyme A; Glycerol 3-phosphate; Pyrophosphate; LPA(16:0/0:0); Cytidine triphosphate; Palmityl-CoA; Dihydroxyacetone phosphate; Cytidine monophosphate; NADPH; NADP; hexadec-2-enoyl-CoA; palmitoyl-CoA; hydron; water; phosphate; PA(16:0/16:1(9Z)); CL(10:0/14:0/15:0/27:1(11Z)); 1-MLCL(0:0/16:0/16:0/16:0); 2-MLCL(16:0/16:0/16:0/0:0); CDP-DG(10:0/14:0); CDP-DG(15:0/27:1(11Z)); PA(10:0/14:0); PGP(16:0/16:0); PG(16:0/16:0); Glycerone phosphate

Pathway: Cardiolipin Biosynthesis CL(10:0/14:0/15:0/27:1(11Z)) (PW004061)